Exchange and demand reactions in an organism or community that the file does not name
Subsystem of LUCA (jnsturgis/LUCA_model), a genome-scale metabolic model of an organism or community that the file does not name. It holds 11 reactions.

Boundary reactions, compartment i, both ways: Metabolites and cofactors 1 part dry weight; Membrane lipids 1 part dry weight; ATP; UTP; Protein 1 part dry weight; Orthophosphate; H2O; CO2; GTP; CTP; DNA 1 part dry weight.